One subsystem of KBase model GCF_000214355.1, a genome-scale metabolic model of Leadbettera azotonutricia ZAS-9: 11 reactions and 15 genes.
The model file names no subsystems; reactions are grouped by the subsystem or pathway that their identifiers have in BiGG, VMH, KEGG or MetaCyc, so a group may be only a fragment of its pathway.

1. 2-(Nomega-L-arginino)succinate arginine-lyase (fumarate-forming), EC 4.3.2.1
   L-Argininosuccinate <=> L-Arginine + Fumarate  (cytosol)
   Genes: TREAZ_RS12355

2. L-Aspartate ammonia-lyase, EC 3.5.1.38, 4.3.1.1
   L-Aspartate <=> NH3 + Fumarate  (cytosol)
   Genes: TREAZ_RS14165

3. L-glutamine:D-fructose-6-phosphate isomerase (deaminating), EC 2.6.1.16
   L-Glutamine + D-fructose-6-phosphate <=> L-Glutamate + D-Glucosamine phosphate  (cytosol)
   Genes: TREAZ_RS03310

4. L-Glutamate:ammonia ligase (ADP-forming), EC 6.3.1.2
   ATP + NH3 + L-Glutamate => ADP + Phosphate + L-Glutamine + H+  (cytosol)
   Genes: TREAZ_RS14235

5. L-Glutamine amidohydrolase, EC 3.5.1.2, 3.5.1.38, 6.3.5.4
   H2O + L-Glutamine => NH3 + L-Glutamate  (cytosol)
   Genes: TREAZ_RS14755

6. L-Glutamate:NADP+ oxidoreductase (deaminating), EC 1.4.1.3, 1.4.1.4
   H2O + NADP + L-Glutamate <=> NADPH + NH3 + 2-Oxoglutarate + H+  (cytosol)
   Genes: TREAZ_RS16610

7. L-Aspartate:2-oxoglutarate aminotransferase, EC 2.6.1.1
   2-Oxoglutarate + L-Aspartate <=> L-Glutamate + Oxaloacetate  (cytosol)
   Genes: TREAZ_RS11920 and TREAZ_RS11185 and TREAZ_RS08785

8. L-Glutamate:NADP+ oxidoreductase (transaminating), EC 1.4.1.13
   NADP + 2 L-Glutamate <=> NADPH + 2-Oxoglutarate + L-Glutamine + H+  (cytosol)
   Genes: TREAZ_RS03500 and TREAZ_RS00270 and TREAZ_RS03495 and TREAZ_RS02620

9. L-aspartate:L-glutamine amido-ligase (AMP-forming), EC 6.3.5.4
   H2O + ATP + L-Aspartate + L-Glutamine => PPi + AMP + L-Glutamate + 2 H+ + L-Asparagine  (cytosol)

10. L-Asparagine amidohydrolase, EC 3.5.1.1, 3.5.1.38
   H2O + L-Asparagine => NH3 + L-Aspartate  (cytosol)
   Genes: TREAZ_RS00065

11. L-Citrulline:L-aspartate ligase (AMP-forming), EC 6.3.4.5
   ATP + L-Aspartate + Citrulline <=> PPi + AMP + 2 H+ + L-Argininosuccinate  (cytosol)
   Genes: TREAZ_RS12360

Genes: TREAZ_RS12355, TREAZ_RS03310, TREAZ_RS14235, TREAZ_RS14755, TREAZ_RS16610, TREAZ_RS11920, TREAZ_RS11185, TREAZ_RS08785, TREAZ_RS12360, TREAZ_RS03500, TREAZ_RS00270, TREAZ_RS03495, TREAZ_RS02620, TREAZ_RS00065, TREAZ_RS14165

Subsystem: Alanine, aspartate and glutamate metabolism